A KEGG organism pathway
Organism: Candidatus Hepatoplasma crinochetorum (Prokaryotes > Bacteria > Mycoplasmatota > Hepatoplasma)
Derived from the reference map by orthology, which does not show that the pathway is active here.

Reaction sequence 1:
1. Acetyl-CoA <=> Acetyl phosphate. Acetyl-CoA + Orthophosphate <=> CoA + Acetyl phosphate (R00230, EC 2.3.1.8). Catalysed by phosphate acetyltransferase: pta (X271_00360).
2. Acetyl phosphate <=> Acetate. ATP + Acetate <=> ADP + Acetyl phosphate (R00315, EC 2.7.2.1). Catalysed by acetate kinase: ackA (X271_00361).

Further reactions:
* 3-Phospho-D-glycerate <=> 3-Phospho-D-glyceroyl phosphate. ATP + 3-Phospho-D-glycerate <=> ADP + 3-Phospho-D-glyceroyl phosphate (R01512, EC 2.7.2.3). Catalysed by phosphoglycerate kinase: pgk (X271_00375).
* 3-Phospho-D-glyceroyl phosphate <=> D-Glyceraldehyde 3-phosphate. D-Glyceraldehyde 3-phosphate + Orthophosphate + NAD+ <=> 3-Phospho-D-glyceroyl phosphate + NADH + H+ (R01061, EC 1.2.1.12). Catalysed by glyceraldehyde 3-phosphate dehydrogenase (phosphorylating): gap (X271_00376).
* D-Glyceraldehyde 3-phosphate <=> Glycerone phosphate (R01015, EC 5.3.1.1). Catalysed by triosephosphate isomerase (TIM): tpiA (X271_00374).
* Glycine <=> L-Serine. 5,10-Methylenetetrahydrofolate + Glycine + H2O <=> Tetrahydrofolate + L-Serine (R00945, EC 2.1.2.1). Catalysed by glycine hydroxymethyltransferase: glyA (X271_00126).
* 2-Phospho-D-glycerate <=> Phosphoenolpyruvate. 2-Phospho-D-glycerate <=> Phosphoenolpyruvate + H2O (R00658, EC 4.2.1.11). Catalysed by enolase 1/2/3: eno (X271_00525).
* D-Fructose 6-phosphate <=> alpha-D-Glucose 6-phosphate. alpha-D-Glucose 6-phosphate <=> D-Fructose 6-phosphate (R13199, EC 5.3.1.9). Catalysed by glucose-6-phosphate isomerase: pgi (X271_00484).
* alpha-D-Glucose 6-phosphate <=> beta-D-Glucose 6-phosphate (R02739, EC 5.3.1.9). Catalysed by glucose-6-phosphate isomerase: pgi.
* 10-Formyltetrahydrofolate <=> 5,10-Methenyltetrahydrofolate. 5,10-Methenyltetrahydrofolate + H2O <=> 10-Formyltetrahydrofolate + H+ (R01655, EC 3.5.4.9). Catalysed by methylenetetrahydrofolate dehydrogenase (NADP+) / methenyltetrahydrofolate cyclohydrolase: folD (X271_00060).
* 5,10-Methenyltetrahydrofolate <=> 5,10-Methylenetetrahydrofolate. 5,10-Methylenetetrahydrofolate + NADP+ <=> 5,10-Methenyltetrahydrofolate + NADPH (R01220, EC 1.5.1.5). Catalysed by methylenetetrahydrofolate dehydrogenase (NADP+) / methenyltetrahydrofolate cyclohydrolase: folD.
* D-Fructose 6-phosphate <=> D-Fructose 1,6-bisphosphate. ATP + D-Fructose 6-phosphate <=> ADP + D-Fructose 1,6-bisphosphate (R00756, EC 2.7.1.11). Catalysed by 6-phosphofructokinase 1: pfkA (X271_00524).
* Pyruvate <=> Phosphoenolpyruvate. ATP + Pyruvate <=> ADP + Phosphoenolpyruvate (R00200, EC 2.7.1.40). Catalysed by pyruvate kinase: pyk (X271_00523).
* Pyruvate <=> Acetyl-CoA. Pyruvate + CoA + NAD+ <=> Acetyl-CoA + CO2 + NADH + H+ (R00209, EC 1.2.1.104). Catalysed by dihydrolipoyl dehydrogenase: X271_00358; pyruvate dehydrogenase E2 component (dihydrolipoyllysine-residue acetyltransferase): pdhC (X271_00359).
* 2-Oxoglutarate <=> Succinyl-CoA. 2-Oxoglutarate + CoA + NAD+ <=> Succinyl-CoA + CO2 + NADH + H+ (R08549, EC 1.2.1.105). Catalysed by dihydrolipoyl dehydrogenase: X271_00358.
* D-Glyceraldehyde 3-phosphate <=> 3-Phospho-D-glycerate. D-Glyceraldehyde 3-phosphate + NADP+ + H2O <=> 3-Phospho-D-glycerate + NADPH + H+ (R01058, EC 1.2.1.9). Catalysed by glyceraldehyde-3-phosphate dehydrogenase (NADP+): gapN (X271_00256).
* D-Ribose 5-phosphate <=> 5-Phospho-alpha-D-ribose 1-diphosphate. ATP + D-Ribose 5-phosphate <=> AMP + 5-Phospho-alpha-D-ribose 1-diphosphate (R01049, EC 2.7.6.1). Catalysed by ribose-phosphate pyrophosphokinase: prs (X271_00011).
* L-Serine <=> 5,10-Methylenetetrahydromethanopterin. L-Serine + 5,6,7,8-Tetrahydromethanopterin <=> 5,10-Methylenetetrahydromethanopterin + Glycine + H2O (R09099, EC 2.1.2.1). Catalysed by glycine hydroxymethyltransferase: glyA.
* 2-Phospho-D-glycerate <=> 3-Phospho-D-glycerate (R01518, EC 5.4.2.12). Catalysed by 2,3-bisphosphoglycerate-independent phosphoglycerate mutase: gpmI (X271_00421).
* alpha-D-Glucose 6-phosphate <=> beta-D-Fructose 6-phosphate (R02740, EC 5.3.1.9). Catalysed by glucose-6-phosphate isomerase: pgi.
* 3'-Phosphoadenylyl sulfate <=> Adenylyl sulfate. 3'-Phosphoadenylyl sulfate + H2O <=> Adenylyl sulfate + Orthophosphate (R00508, EC 3.1.3.7). Catalysed by bifunctional oligoribonuclease and PAP phosphatase NrnA: nrnA (X271_00370).
* Carbamoyl phosphate <=> Ammonia + CO2. ATP + Ammonia + HCO3- <=> ADP + Carbamoyl phosphate + H2O (R00150, EC 2.7.2.2). Catalysed by carbamate kinase: arcC1_1 (X271_00227).
* D-Glucose 1-phosphate <=> UDP-glucose. UTP + D-Glucose 1-phosphate <=> Diphosphate + UDP-glucose (R00289, EC 2.7.7.9). Catalysed by UTP--glucose-1-phosphate uridylyltransferase: gtaB (X271_00043).
* UDP-glucose <=> UDP-glucuronate. UDP-glucose + H2O + 2 NAD+ <=> UDP-glucuronate + 2 NADH + 2 H+ (R00286, EC 1.1.1.22). Catalysed by UDPglucose 6-dehydrogenase: ywqF (X271_00418).
* beta-D-Glucose <=> beta-D-Glucose 6-phosphate. ATP + beta-D-Glucose <=> ADP + beta-D-Glucose 6-phosphate (R01600, EC 2.7.1.2). Catalysed by glucokinase: glcK (X271_00534).
* alpha-D-Glucose <=> alpha-D-Glucose 6-phosphate. ATP + alpha-D-Glucose <=> ADP + alpha-D-Glucose 6-phosphate (R01786, EC 2.7.1.2). Catalysed by glucokinase: glcK.
* 2-Deoxy-5-keto-D-gluconic acid 6-phosphate <=> Glycerone phosphate. 2-Deoxy-5-keto-D-gluconic acid 6-phosphate <=> 3-Oxopropanoate + Glycerone phosphate (R05378, EC 4.1.2.29). Catalysed by 6-phospho-5-dehydro-2-deoxy-D-gluconate aldolase: iolJ (X271_00527).
* (S)-Lactate <=> Pyruvate. (S)-Lactate + NAD+ <=> Pyruvate + NADH + H+ (R00703, EC 1.1.1.27). Catalysed by L-lactate dehydrogenase: ldh (X271_00457).
* D-Fructose <=> D-Fructose 1-phosphate. Protein N(pi)-phospho-L-histidine + D-Fructose <=> Protein histidine + D-Fructose 1-phosphate (R03232, EC 2.7.1.202). Catalysed by fructose PTS system EIIBC or EIIC component: fruA (X271_00140).

This pathway is Microbial metabolism in diverse environments - Candidatus Hepatoplasma crinochetorum.
KEGG pathway hcr01120
Class: Pathway map

Modules complete in this genome:
* Phosphate acetyltransferase-acetate kinase pathway, acetyl-CoA => acetate (M00579)
